# Streptomycin biosynthesis - Stutzerimonas stutzeri RCH2
KEGG pathway psh00521
Organism: Stutzerimonas stutzeri RCH2 (Prokaryotes > Bacteria > other Gammaproteobacteria > Stutzerimonas)
Projected from a reference pathway through KEGG orthologs, so not all of it need apply to this organism.
Class: Metabolism > Biosynthesis of other secondary metabolites

dTDP-L-Rha biosynthesis, Glc-1P => dTDP-L-Rha (module M00793, complete in this genome)
1) D-Glucose 1-phosphate => dTDP-glucose. dTTP + D-Glucose 1-phosphate <=> Diphosphate + dTDP-glucose (R02328, EC 2.7.7.24). Catalysed by glucose-1-phosphate thymidylyltransferase: Psest_4263.
2) dTDP-glucose => dTDP-4-oxo-6-deoxy-D-glucose. dTDP-glucose <=> dTDP-4-oxo-6-deoxy-D-glucose + H2O (R06513, EC 4.2.1.46). Catalysed by dTDP-glucose 4,6-dehydratase: Psest_4262.
3) dTDP-4-oxo-6-deoxy-D-glucose <=> dTDP-4-dehydro-beta-L-rhamnose (R06514, EC 5.1.3.13). Catalysed by dTDP-4-dehydrorhamnose 3,5-epimerase: Psest_4264.
4) dTDP-4-dehydro-beta-L-rhamnose => dTDP-L-rhamnose. dTDP-L-rhamnose + NADP+ <=> dTDP-4-dehydro-beta-L-rhamnose + NADPH + H+ (R02777, EC 1.1.1.133). Catalysed by dTDP-4-dehydrorhamnose reductase: Psest_1006, Psest_3573, Psest_4265.

Further reactions
* D-Glucose 1-phosphate <=> D-Glucose 6-phosphate (R08639, EC 5.4.2.2). Catalysed by phosphoglucomutase: Psest_0039; phosphomannomutase / phosphoglucomutase: Psest_3806.
* 1D-myo-Inositol 3-phosphate => myo-Inositol. 1D-myo-Inositol 3-phosphate + H2O <=> myo-Inositol + Orthophosphate (R01187, EC 3.1.3.25). Catalysed by myo-inositol-1(or 4)-monophosphatase: Psest_1247, Psest_2784.
* D-Glucose => D-Glucose 6-phosphate. ATP + D-Glucose <=> ADP + D-Glucose 6-phosphate (R00299, EC 2.7.1.2). Catalysed by glucokinase: Psest_0850, Psest_1893.

Modules complete in this genome
* dTDP-L-Rha biosynthesis, Glc-1P => dTDP-L-Rha (M00793)
